One subsystem of Path2Models BMID000000142222, a genome-scale metabolic model of Solitalea canadensis (strain ATCC 29591 / DSM 3403 / NBRC 15130 / NCIMB 12057 / USAM 9D): 19 reactions and 24 genes.
The model assigns no subsystems; reactions are grouped by the KEGG pathway of their KEGG reaction, so a group may be only a fragment of its pathway. Arrows are two-way because the pipeline did not curate directions.

reaction | equation | compartment | EC | gene rule | PMID
D-fructose-1,6-bisphosphate D-glyceraldehyde-3-phosphate-lyase (glycerone-phosphate-forming) | D-fructofuranose 1,6-bisphosphate(4-) <=> D-glyceraldehyde 3-phosphate + glycerone phosphate | intracellular | 4.1.2.13 | Solca_2325 | -
D-glyceraldehyde-3-phosphate:NAD+ oxidoreductase (phosphorylating) | H(+) + NADH(2-) + 3-phosphonato-D-glyceroyl phosphate(4-) <=> D-glyceraldehyde 3-phosphate + NAD(+) + phosphate | intracellular | 1.2.1.12, 1.2.1.13, 1.2.1.59 | Solca_0476 or Solca_1306 or Solca_2750 | -
D-glyceraldehyde-3-phosphate aldose-ketose-isomerase | glycerone phosphate <=> D-glyceraldehyde 3-phosphate | intracellular | 5.3.1.1 | Solca_0787 | -
Sedoheptulose-7-phosphate:D-glyceraldehyde-3-phosphate glycolaldehyde transferase | sedoheptulose 7-phosphate(2-) + D-glyceraldehyde 3-phosphate <=> D-xylulose 5-phosphate(2-) + D-ribose 5-phosphate | intracellular | 2.2.1.1 | Solca_0536 or Solca_0537 | -
D-ribose-5-phosphate aldose-ketose-isomerase | D-ribulose 5-phosphate(2-) <=> D-ribose 5-phosphate | intracellular | 5.3.1.20, 5.3.1.6 | Solca_3247 | -
D-Ribulose-5-phosphate 3-epimerase | D-xylulose 5-phosphate(2-) <=> D-ribulose 5-phosphate(2-) | intracellular | 5.1.3.1 | Solca_1810 | -
D-Fructose 6-phosphate:D-glyceraldehyde-3-phosphate glycolaldehyde transferase | D-xylulose 5-phosphate(2-) + D-erythrose 4-phosphate(2-) <=> D-glyceraldehyde 3-phosphate + beta-D-fructofuranose 6-phosphate(2-) | intracellular | 2.2.1.1 | Solca_0536 or Solca_0537 | -
D-glyceraldehyde-3-phosphate:NADP+ oxidoreductase (phosphorylating) | H(+) + 3-phosphonato-D-glyceroyl phosphate(4-) + NADPH <=> NADP(+) + D-glyceraldehyde 3-phosphate + phosphate | intracellular | 1.2.1.13, 1.2.1.59 | Solca_0476 or Solca_1306 or Solca_2750 | -
(S)-Malate:NADP+ oxidoreductase(oxaloacetate-decarboxylating) | CO(2) + pyruvate + NADPH <=> NADP(+) + (S)-malate | intracellular | 1.1.1.38, 1.1.1.39, 1.1.1.40, 4.1.1.3 | Solca_4348 | -
(S)-malate:NAD+ oxidoreductase | H(+) + NADH(2-) + oxaloacetate <=> NAD(+) + (S)-malate | intracellular | 1.1.1.299, 1.1.1.37, 1.1.1.38 | Solca_0487 | -
(S)-malate:NAD+ oxidoreductase (decarboxylating) | NAD(+) + (S)-malate <=> NADH(2-) + CO(2) + pyruvate | intracellular | 1.1.1.38, 1.1.1.39, 1.1.1.40, 4.1.1.3 | Solca_4348 | -
ATP:oxaloacetate carboxy-lyase (transphosphorylating;phosphoenolpyruvate-forming) | CO(2) + ADP + phosphoenolpyruvate <=> ATP + oxaloacetate | intracellular | 4.1.1.49 | Solca_3749 or Solca_2779 or Solca_3290 | -
L-Aspartate:2-oxoglutarate aminotransferase | oxaloacetate + L-glutamate <=> 2-oxoglutarate + L-aspartate(1-) | intracellular | 2.6.1.1 | Solca_2091 or Solca_2633 or Solca_3443 | -
L-Alanine:2-oxoglutarate aminotransferase | pyruvate + L-glutamate <=> 2-oxoglutarate + L-alanine zwitterion | intracellular | 2.6.1.2 | Solca_1183 or Solca_3987 or Solca_2091 or Solca_2633 or Solca_3443 | -
phosphate:oxaloacetate carboxy-lyase (adding phosphate;phosphoenolpyruvate-forming) | H(+) + oxaloacetate + phosphate <=> CO(2) + H2O + phosphoenolpyruvate | intracellular | 4.1.1.31 | Solca_3290 or Solca_2779 or Solca_3749 | -
(S)-malate:NADP+ oxidoreductase | H(+) + oxaloacetate + NADPH <=> NADP(+) + (S)-malate | intracellular | 1.1.1.299, 1.1.1.82 | Solca_0487 | -
D-Fructose-1,6-bisphosphate 1-phosphohydrolase | H2O + D-fructofuranose 1,6-bisphosphate(4-) <=> beta-D-fructofuranose 6-phosphate(2-) + phosphate | intracellular | 3.1.3.11 | Solca_1338 or Solca_0477 or Solca_1462 or Solca_4106 | -
Sedoheptulose 1,7-bisphosphate D-glyceraldehyde-3-phosphate-lyase | D-erythrose 4-phosphate(2-) + glycerone phosphate <=> sedoheptulose 1,7-bisphosphate(4-) | intracellular | 4.1.2.-, 4.1.2.13 | Solca_2325 | -
ATP:3-phospho-D-glycerate 1-phosphotransferase | 3-phosphonato-D-glyceroyl phosphate(4-) + ADP <=> 3-phospho-D-glycerate + ATP | intracellular | 2.7.2.3 | Solca_2749 | -

Genes: Solca_2325, Solca_0476, Solca_1306, Solca_2750, Solca_0787, Solca_1338, Solca_0477, Solca_1462, Solca_4106, Solca_2749, Solca_3749, Solca_2779, Solca_3290, Solca_0487, Solca_0536, Solca_0537, Solca_3247, Solca_1810, Solca_2091, Solca_2633, Solca_3443, Solca_4348, Solca_1183, Solca_3987

Subsystem: Carbon fixation in photosynthetic organisms